Cardiolipin Biosynthesis CL(i-14:0/i-13:0/i-16:0/18:2(9Z,11Z)) (SMP0062149, PW063101)

Organism: Homo sapiens
Category: Disease

Description:
Cardiolipin (CL) is an important component of the inner mitochondrial membrane where it constitutes about 20% of the total lipid composition. It is essential for the optimal function of numerous enzymes that are involved in mitochondrial energy metabolism. (Wikipedia) Cardiolipin biosynthesis occurs mainly in the mitochondria, but there also exists an alternative synthesis route for CDP-diacylglycerol that takes place in the endoplasmic reticulum. This second route may supplement this pathway. All membrane-localized enzymes are coloured dark green in the image. First, dihydroxyacetone phosphate (or glycerone phosphate) from glycolysis is used by the cytosolic enzyme glycerol-3-phosphate dehydrogenase [NAD(+)] to synthesize sn-glycerol 3-phosphate. Second, the mitochondrial outer membrane enzyme glycerol-3-phosphate acyltransferase esterifies an acyl-group to the sn-1 position of sn-glycerol 3-phosphate to form 1-acyl-sn-glycerol 3-phosphate (lysophosphatidic acid or LPA). Third, the enzyme 1-acyl-sn-glycerol-3-phosphate acyltransferase converts LPA into phosphatidic acid (PA or 1,2-diacyl-sn-glycerol 3-phosphate) by esterifying an acyl-group to the sn-2 position of the glycerol backbone. PA is then transferred to the inner mitochondrial membrane to continue cardiolipin synthesis. Fourth, magnesium-dependent phosphatidate cytidylyltransferase catalyzes the conversion of PA into CDP-diacylglycerol. Fifth, CDP-diacylglycerol--glycerol-3-phosphate 3-phosphatidyltransferase synthesizes phosphatidylglycerophosphate (PGP). Sixth, phosphatidylglycerophosphatase and protein-tyrosine phosphatase dephosphorylates PGP to form phosphatidylglycerol (PG). Last, cardiolipin synthase catalyzes the synthesis of cardiolipin by transferring a phosphatidyl group from a second CDP-diacylglycerol to PG. It requires a divalent metal cation cofactor. Newly synthesized cardiolipins undergo remodeling, a process carried out by the enzyme tafazzin. A mutated tafazzin gene disrupts this post-synthetic remodeling and causes Barth syndrome (BTHS), an X-linked human disease (PMID: 16973164). BTHS patients seem to lack acyl specificity and consequently, many potential cardiolipin species can exist (PMID: 16226238).

Reactions and transport:
1. NADH + Dihydroxyacetone phosphate + Hydrogen Ion => NAD + Glycerol 3-phosphate; enzyme: Glycerol-3-phosphate dehydrogenase [NAD(+)], cytoplasmic (GPD1)
2. Isotetradecanoyl-CoA + Glycerol 3-phosphate => Coenzyme A + LPA(i-14:0/0:0); enzyme: Glycerol-3-phosphate acyltransferase 1, mitochondrial (GPAM)
3. LPA(i-14:0/0:0) + Isotridecanoyl-CoA => PA(i-14:0/i-13:0) + Coenzyme A; enzyme: 1-acyl-sn-glycerol-3-phosphate acyltransferase epsilon (AGPAT5)
4. PA(i-14:0/i-13:0) + Cytidine triphosphate => CDP-DG(i-14:0/i-13:0) + Pyrophosphate; enzyme: Phosphatidate cytidylyltransferase 2 (CDS2); EC 2.7.7.41
5. CDP-DG(i-14:0/i-13:0) + Glycerol 3-phosphate => Cytidine monophosphate + PGP(i-14:0/i-13:0); enzyme: CDP-diacylglycerol--glycerol-3-phosphate 3-phosphatidyltransferase, mitochondrial (PGS1); EC 2.7.8.5
6. Water + PGP(i-14:0/i-13:0) => PG(i-14:0/i-13:0) + Phosphate; enzyme: Phosphatidylglycerophosphatase and protein-tyrosine phosphatase 1 (PTPMT1)
7. PG(i-14:0/i-13:0) + CDP-DG(i-16:0/18:2(9Z,11Z)) => Cytidine monophosphate + CL(i-14:0/i-13:0/i-16:0/18:2(9Z,11Z)); enzyme: Cardiolipin synthase (CRLS1)

Linked pathways:
Glycolysis via Dihydroxyacetone phosphate

Proteins:
Phosphatidate cytidylyltransferase 2 (CDS2, O95674); Cardiolipin synthase (CRLS1, Q9UJA2); CDP-diacylglycerol--glycerol-3-phosphate 3-phosphatidyltransferase, mitochondrial (PGS1, Q32NB8); Glycerol-3-phosphate acyltransferase 1, mitochondrial (GPAM, Q9HCL2); Glycerol-3-phosphate dehydrogenase [NAD(+)], cytoplasmic (GPD1, P21695); Phosphatidylglycerophosphatase and protein-tyrosine phosphatase 1 (PTPMT1, Q8WUK0); 1-acyl-sn-glycerol-3-phosphate acyltransferase epsilon (AGPAT5, Q9NUQ2)

Metabolites:
CDP-DG(i-14:0/i-13:0); CDP-DG(i-16:0/18:2(9Z,11Z)); CL(i-14:0/i-13:0/i-16:0/18:2(9Z,11Z)); Coenzyme A; Cytidine monophosphate; Cytidine triphosphate; Dihydroxyacetone phosphate; Glycerol 3-phosphate; Hydrogen Ion; Isotetradecanoyl-CoA; Isotridecanoyl-CoA; LPA(i-14:0/0:0); NAD; NADH; PA(i-14:0/i-13:0); PG(i-14:0/i-13:0); PGP(i-14:0/i-13:0); Phosphate; Pyrophosphate; Water

References:
PMID 16678169, PMID 21173190, PMID 22409430, PMID 18238778, PMID 16460752, PMID 24549054, PMID 7772607, PMID 14702039, PMID 17974005